Path2Models BMID000000141626: Glycolysis / Gluconeogenesis
Organism: Halopiger xanaduensis (strain DSM 18323 / JCM 14033 / SH-6)
42 reactions and 72 genes.
The model assigns no subsystems; reactions are grouped by the KEGG pathway of their KEGG reaction, so a group may be only a fragment of its pathway. Arrows are two-way because the pipeline did not curate directions.

1. D-fructose-1,6-bisphosphate D-glyceraldehyde-3-phosphate-lyase (glycerone-phosphate-forming) (MNXR2184_i), EC 4.1.2.13
   D-fructofuranose 1,6-bisphosphate(4-) <=> D-glyceraldehyde 3-phosphate + glycerone phosphate  (intracellular)
   Genes: HALXA_RS09635 or HALXA_RS16350 or MetaCyc_GIXL_2002_MONOMER
   KEGG R01068, R01070

2. D-glyceraldehyde-3-phosphate aldose-ketose-isomerase (MNXR5115_i), EC 5.3.1.1
   glycerone phosphate <=> D-glyceraldehyde 3-phosphate  (intracellular)
   Genes: tpiA or MetaCyc_GIXL_1862_MONOMER
   KEGG R01015

3. D-glyceraldehyde-3-phosphate:NAD+ oxidoreductase (phosphorylating) (MNXR2549_i), EC 1.2.1.12, 1.2.1.13, 1.2.1.59
   H(+) + NADH(2-) + 3-phosphonato-D-glyceroyl phosphate(4-) <=> D-glyceraldehyde 3-phosphate + NAD(+) + phosphate  (intracellular)
   Genes: HALXA_RS04685 or gap or MetaCyc_GIXL_975_MONOMER
   KEGG R01061

4. D-glyceraldehyde-3-phosphate:NADP+ oxidoreductase (phosphorylating) (MNXR2550_i), EC 1.2.1.13, 1.2.1.59
   H(+) + 3-phosphonato-D-glyceroyl phosphate(4-) + NADPH <=> NADP(+) + D-glyceraldehyde 3-phosphate + phosphate  (intracellular)
   Genes: HALXA_RS04685 or gap or MetaCyc_GIXL_974_MONOMER
   KEGG R01063

5. D-glyceraldehyde-3-phosphate:ferredoxin oxidoreductase (MNXR8399_i), EC 1.2.7.5, 1.2.7.6
   2 H(+) + 3-phospho-D-glycerate + 2 reduced ferredoxin <=> 2 oxidized ferredoxin + H2O + D-glyceraldehyde 3-phosphate  (intracellular)
   Genes: HALXA_RS19205 or HALXA_RS05050 or HALXA_RS15010 or HALXA_RS17370
   KEGG R07159

6. D-glyceraldehyde 3-phosphate:NADP+ oxidoreductase (MNXR6972_i), EC 1.2.1.9
   H2O + NADP(+) + D-glyceraldehyde 3-phosphate <=> 2 H(+) + 3-phospho-D-glycerate + NADPH  (intracellular)
   Genes: HALXA_RS19205 or HALXA_RS05050 or HALXA_RS15010 or HALXA_RS17370
   KEGG R01058

7. 2-Phospho-D-glycerate 2,3-phosphomutase (MNXR4195_i), EC 5.4.2.1, 5.4.2.4
   3-phospho-D-glycerate <=> 2-phospho-D-glycerate  (intracellular)
   Genes: gpmI or MetaCyc_GIXL_1257_MONOMER
   KEGG R01518

8. 2-phospho-D-glycerate hydro-lyase (phosphoenolpyruvate-forming) (MNXR1898_i), EC 4.2.1.11
   H2O + phosphoenolpyruvate <=> 2-phospho-D-glycerate  (intracellular)
   Genes: eno or MetaCyc_GIXL_52_MONOMER
   KEGG R00658

9. ATP:3-phospho-D-glycerate 1-phosphotransferase (MNXR4189_i), EC 2.7.2.3
   3-phosphonato-D-glyceroyl phosphate(4-) + ADP <=> 3-phospho-D-glycerate + ATP  (intracellular)
   Genes: HALXA_RS04695 or MetaCyc_GIXL_976_MONOMER
   KEGG R01512

10. pyruvate:ferredoxin 2-oxidoreductase (CoA-acetylating) (MNXR56605_i), EC 1.2.7.-, 1.2.7.1
   H(+) + CO(2) + reduced ferredoxin + acetyl-CoA(4-) <=> CoA + oxidized ferredoxin + pyruvate  (intracellular)
   Genes: HALXA_RS20275 or lpdA or HALXA_RS02120 or HALXA_RS02125 or pdhA or HALXA_RS03215 or HALXA_RS06310 or HALXA_RS06820 or pdhA
   KEGG R01196

11. pyruvate:thiamin diphosphate acetaldehydetransferase (decarboxylating) (MNXR59103_i), EC 1.2.4.1, 2.2.1.6, 4.1.1.1
   H(+) + H(+) + pyruvate + Thiamine diphosphate <=> CO(2) + 2-Hydroxyethyl-ThPP  (intracellular)
   Genes: HALXA_RS02125 or pdhA or pdhA or HALXA_RS18210 or ilvB or ilvN or HALXA_RS20275 or lpdA or HALXA_RS02120 or HALXA_RS03215 or HALXA_RS06310 or HALXA_RS06820 or MetaCyc_GIXL_449_MONOMER or MetaCyc_GIXL_450_MONOMER or MetaCyc_GIXL_3590_MONOMER or MetaCyc_GIXL_3591_MONOMER
   KEGG R00014

12. R03270 (MNXR59470_i), EC 1.2.4.1
   H(+) + [Dihydrolipoyllysine-residue acetyltransferase] S-acetyldihydrolipoyllysine + Thiamine diphosphate <=> 2-Hydroxyethyl-ThPP + Enzyme N6-(lipoyl)lysine  (intracellular)
   Genes: HALXA_RS02125 or pdhA or pdhA or HALXA_RS20275 or lpdA or HALXA_RS02120 or HALXA_RS03215 or HALXA_RS06310 or HALXA_RS06820
   KEGG R03270

13. enzyme N6-(dihydrolipoyl)lysine:NAD+ oxidoreductase (MNXR60456_i), EC 1.8.1.4
   H(+) + NADH(2-) + Enzyme N6-(lipoyl)lysine <=> dihydrolipoylprotein + NAD(+)  (intracellular)
   Genes: HALXA_RS20275 or lpdA or HALXA_RS03215 or HALXA_RS06310 or HALXA_RS06820 or HALXA_RS10490 or HALXA_RS10495 or HALXA_RS17420 or HALXA_RS17425 or HALXA_RS02120 or HALXA_RS02125 or pdhA or pdhA
   KEGG R07618

14. acetyl-CoA:enzyme N6-(dihydrolipoyl)lysine S-acetyltransferase (MNXR15075_i), EC 2.3.1.12
   dihydrolipoylprotein + acetyl-CoA(4-) <=> CoA + [Dihydrolipoyllysine-residue acetyltransferase] S-acetyldihydrolipoyllysine  (intracellular)
   Genes: HALXA_RS02120 or HALXA_RS20275 or lpdA or HALXA_RS02125 or pdhA or HALXA_RS03215 or HALXA_RS06310 or HALXA_RS06820 or pdhA
   KEGG R02569

15. Acetaldehyde:NAD+ oxidoreductase (MNXR657_i), EC 1.17.1.4, 1.2.1.18, 1.2.1.19, 1.2.1.21, 1.2.1.22, 1.2.1.24, 1.2.1.28, 1.2.1.3, 1.2.1.31, 1.2.1.32, 1.2.1.36, 1.2.1.39, 1.2.1.41, 1.2.1.46, 1.2.1.47, 1.2.1.48, 1.2.1.5, 1.2.1.69, 1.2.1.8, 1.5.1.12
   H2O + acetaldehyde + NAD(+) <=> 2 H(+) + NADH(2-) + acetate  (intracellular)
   Genes: HALXA_RS18955 or HALXA_RS06580 or HALXA_RS07340 or HALXA_RS09745 or xacF or xacF or MetaCyc_GIXL_3931_MONOMER or MetaCyc_GIXL_1364_MONOMER or MetaCyc_GIXL_1520_MONOMER or MetaCyc_GIXL_2024_MONOMER or MetaCyc_GIXL_3133_MONOMER or MetaCyc_GIXL_3161_MONOMER
   KEGG R00710

16. Acetate:CoA ligase (AMP-forming) (MNXR453_i), EC 6.2.1.1
   diphosphate(3-) + AMP + acetyl-CoA(4-) <=> CoA + acetate + ATP  (intracellular)
   Genes: acs or acs or acs or HALXA_RS15705 or MetaCyc_GIXL_1880_MONOMER or MetaCyc_GIXL_1882_MONOMER or MetaCyc_GIXL_3221_MONOMER or MetaCyc_GIXL_3256_MONOMER
   KEGG R00235

17. Acetaldehyde:NADP+ oxidoreductase (MNXR658_i), EC 1.2.1.3, 1.2.1.4, 1.2.1.5
   H2O + NADP(+) + acetaldehyde <=> 2 H(+) + acetate + NADPH  (intracellular)
   Genes: HALXA_RS18955 or HALXA_RS06580 or HALXA_RS07340 or HALXA_RS09745 or xacF or xacF
   KEGG R00711

18. Acetate:CoA ligase (ADP-forming) (MNXR9724_i), EC 6.2.1.13
   CoA + acetate + ATP <=> acetyl-CoA(4-) + ADP + phosphate  (intracellular)
   Genes: acs or acs or acs or HALXA_RS15705
   KEGG R00229

19. ethanol:NAD+ oxidoreductase (MNXR648_i), EC 1.1.1.1, 1.1.1.6, 1.1.1.71, 1.1.1.78
   H(+) + NADH(2-) + acetaldehyde <=> ethanol + NAD(+)  (intracellular)
   Genes: HALXA_RS03820 or MetaCyc_GIXL_1644_MONOMER
   KEGG R00754

20. Ethanol:NADP+ oxidoreductase (MNXR649_i), EC 1.1.1.1, 1.1.1.184, 1.1.1.191, 1.1.1.2, 1.1.1.21, 1.1.1.215, 1.1.1.263, 1.1.1.265, 1.1.1.283, 1.1.1.71, 1.1.1.72, 1.1.1.79, 1.1.1.91
   H(+) + NADPH + acetaldehyde <=> ethanol + NADP(+)  (intracellular)
   Genes: HALXA_RS03820
   KEGG R00746

21. ethanol:cytochrome c oxidoreductase (MNXR59803_i), EC 1.1.2.8
   2 H(+) + 2 ferrocytochrome c + acetaldehyde <=> 2 ferricytochrome c + ethanol  (intracellular)
   Genes: HALXA_RS03820
   KEGG R05198

22. ethanol:cytochrome c oxidoreductase (MNXR61040_i), EC 1.1.2.7
   2 H(+) + 2 a reduced cytochrome cL + acetaldehyde <=> ethanol + 2 Cytochrome cL  (intracellular)
   Genes: HALXA_RS03820
   KEGG R09127

23. (S)-Lactate:NAD+ oxidoreductase (MNXR3215_i), EC 1.1.1.27
   H(+) + NADH(2-) + pyruvate <=> (S)-lactate + NAD(+)  (intracellular)
   Genes: MetaCyc_GIXL_806_MONOMER
   KEGG R00703

24. ATP:oxaloacetate carboxy-lyase (transphosphorylating;phosphoenolpyruvate-forming) (MNXR4383_i), EC 4.1.1.49
   CO(2) + ADP + phosphoenolpyruvate <=> ATP + oxaloacetate  (intracellular)
   Genes: HALXA_RS12515 or ppc or MetaCyc_GIXL_2603_MONOMER
   KEGG R00341

25. GTP:oxaloacetate carboxy-lyase (adding GTP;phosphoenolpyruvate-forming) (MNXR55831_i), EC 4.1.1.32
   H(+) + oxaloacetate + GTP <=> CO(2) + GDP(2-) + phosphoenolpyruvate  (intracellular)
   Genes: ppc or HALXA_RS12515
   KEGG R00431

26. ITP:oxaloacetate carboxy-lyase (adding ITP; phosphoenolpyruvate-forming) (MNXR57656_i), EC 4.1.1.32, 4.1.1.49
   H(+) + CO(2) + phosphoenolpyruvate + IDP <=> ITP(3-) + oxaloacetate  (intracellular)
   Genes: ppc or HALXA_RS12515
   KEGG R00726

27. ATP:pyruvate 2-O-phosphotransferase (MNXR4545_i), EC 2.7.1.40
   pyruvate + ATP <=> H(+) + ADP + phosphoenolpyruvate  (intracellular)
   Genes: pyk or ndk or ppsA or MetaCyc_GIXL_3279_MONOMER
   KEGG R00200

28. D-Fructose-1,6-bisphosphate 1-phosphohydrolase (MNXR39683_i), EC 3.1.3.11
   H2O + D-fructofuranose 1,6-bisphosphate(4-) <=> beta-D-fructofuranose 6-phosphate(2-) + phosphate  (intracellular)
   Genes: HALXA_RS09640 or MetaCyc_GIXL_2003_MONOMER
   KEGG R00762, R04780

29. alpha-D-Glucose 6-phosphate ketol-isomerase (MNXR35757_i), EC 5.3.1.9
   beta-D-fructofuranose 6-phosphate(2-) <=> alpha-D-glucose 6-phosphate(2-)  (intracellular)
   Genes: HALXA_RS14445 or MetaCyc_GIXL_2992_MONOMER
   KEGG R02740

30. alpha-D-Glucose 1-phosphate 1,6-phosphomutase (MNXR34277_i), EC 5.4.2.10, 5.4.2.2, 5.4.2.5, 5.4.2.6, 5.4.2.8
   alpha-D-glucose 6-phosphate(2-) <=> alpha-D-glucose 1-phosphate(2-)  (intracellular)
   Genes: glmM or MetaCyc_GIXL_780_MONOMER
   KEGG R00959

31. alpha-D-Glucose 6-phosphate ketol-isomerase (MNXR6501_i), EC 5.1.3.15, 5.3.1.9
   alpha-D-glucose 6-phosphate(2-) <=> beta-D-glucose 6-phosphate(2-)  (intracellular)
   Genes: HALXA_RS14445
   KEGG R02739

32. D-glucose-6-phosphate aldose-ketose-isomerase (MNXR31472_i), EC 5.3.1.9
   beta-D-fructofuranose 6-phosphate(2-) <=> beta-D-glucose 6-phosphate(2-)  (intracellular)
   Genes: HALXA_RS14445 or MetaCyc_GIXL_2992_MONOMER
   KEGG R00771, R03321

33. ATP:beta-D-glucose 6-phosphotransferase (MNXR5673_i), EC 2.7.1.1, 2.7.1.2
   H(+) + beta-D-glucose 6-phosphate(2-) + ADP <=> beta-D-glucose + ATP  (intracellular)
   Genes: HALXA_RS09455
   KEGG R01600

34. Polyphosphate:D-glucose 6-phosphotransferase (MNXR14975_i), EC 2.7.1.63
   beta-D-glucose + an oligophosphate <=> an oligophosphate + beta-D-glucose 6-phosphate(2-)  (intracellular)
   Genes: HALXA_RS09455
   KEGG R02187

35. Polyphosphate:D-glucose 6-phosphotransferase (MNXR14977_i), EC 2.7.1.63
   an oligophosphate + alpha-D-glucose <=> an oligophosphate + alpha-D-glucose 6-phosphate(2-)  (intracellular)
   Genes: HALXA_RS09455
   KEGG R02189

36. ATP:alpha-D-glucose 6-phosphotransferase (MNXR14890_i), EC 2.7.1.1, 2.7.1.2
   H(+) + alpha-D-glucose 6-phosphate(2-) + ADP <=> ATP + alpha-D-glucose  (intracellular)
   Genes: HALXA_RS09455
   KEGG R01786

37. alpha-D-Glucose 6-phosphate phosphohydrolase (MNXR14892_i), EC 3.1.3.9
   H2O + alpha-D-glucose 6-phosphate(2-) <=> phosphate + alpha-D-glucose  (intracellular)
   Genes: HALXA_RS09455
   KEGG R01788

38. ADP:D-glucose 6-phosphotransferase (MNXR18584_i), EC 2.7.1.147
   H(+) + AMP + alpha-D-glucose 6-phosphate(2-) <=> ADP + alpha-D-glucose  (intracellular)
   Genes: HALXA_RS09455
   KEGG R09085

39. D-glucose 1-epimerase (MNXR6549_i), EC 5.1.3.3
   beta-D-glucose <=> alpha-D-glucose  (intracellular)
   KEGG R01602

40. ADP:D-glucose 6-phosphotransferase (MNXR18585_i), EC 2.7.1.147
   H(+) + AMP + beta-D-glucose 6-phosphate(2-) <=> beta-D-glucose + ADP  (intracellular)
   Genes: HALXA_RS09455
   KEGG R09086

41. ATP:D-fructose-6-phosphate 1-phosphotransferase (MNXR39694_i), EC 2.7.1.11
   H(+) + D-fructofuranose 1,6-bisphosphate(4-) + ADP <=> ATP + beta-D-fructofuranose 6-phosphate(2-)  (intracellular)
   Genes: HALXA_RS09640
   KEGG R00756, R04779

42. ADP:D-fructose-6-phosphate 1-phosphotransferase (MNXR39702_i), EC 2.7.1.146
   H(+) + AMP + D-fructofuranose 1,6-bisphosphate(4-) <=> ADP + beta-D-fructofuranose 6-phosphate(2-)  (intracellular)
   Genes: HALXA_RS09640
   KEGG R05805, R09084